Pathway: Biosynthesis of cofactors - Helicobacter pylori SNT49
KEGG pathway hen01240
Organism: Helicobacter pylori SNT49 (Prokaryotes > Bacteria > Campylobacterota > Helicobacter)
The steps and any description are KEGG's general ones. This genome's genes are matched to them by orthology.
Class: Pathway map

Heme biosynthesis, plants and bacteria, glutamate => heme (module M00121, complete in this genome):
1) L-Glutamate => L-Glutamyl-tRNA(Glu). tRNA(Glu) + L-Glutamate + ATP <=> L-Glutamyl-tRNA(Glu) + Diphosphate + AMP (R05578, EC 6.1.1.17, 6.1.1.24). Catalysed by glutamyl-tRNA synthetase: gltX (HPSNT_02440); nondiscriminating glutamyl-tRNA synthetase: HPSNT_03315.
2) L-Glutamyl-tRNA(Glu) => (S)-4-Amino-5-oxopentanoate. L-Glutamyl-tRNA(Glu) + NADPH + H+ <=> (S)-4-Amino-5-oxopentanoate + tRNA(Glu) + NADP+ (R04109, EC 1.2.1.70). Catalysed by glutamyl-tRNA reductase: hemA (HPSNT_01390).
3) (S)-4-Amino-5-oxopentanoate => 5-Aminolevulinate. 5-Aminolevulinate <=> (S)-4-Amino-5-oxopentanoate (R02272, EC 5.4.3.8). Catalysed by glutamate-1-semialdehyde 2,1-aminomutase: HPSNT_01715.
4) 5-Aminolevulinate => Porphobilinogen. 2 5-Aminolevulinate <=> Porphobilinogen + 2 H2O (R00036, EC 4.2.1.24). Catalysed by porphobilinogen synthase: HPSNT_00975.
5) Porphobilinogen => Hydroxymethylbilane. 4 Porphobilinogen + H2O <=> Hydroxymethylbilane + 4 Ammonia (R00084, EC 2.5.1.61). Catalysed by hydroxymethylbilane synthase: hemC (HPSNT_01380).
6) Hydroxymethylbilane => Uroporphyrinogen III. Hydroxymethylbilane <=> Uroporphyrinogen III + H2O (R03165, EC 4.2.1.75). Catalysed by uroporphyrinogen-III synthase: hemD (HPSNT_06130).
7) Uroporphyrinogen III => Coproporphyrinogen III. Uroporphyrinogen III <=> Coproporphyrinogen III + 4 CO2 (R03197, EC 4.1.1.37). Catalysed by uroporphyrinogen decarboxylase: hemE (HPSNT_03115).
8) Coproporphyrinogen III => Protoporphyrinogen IX. Coproporphyrinogen III + 2 S-Adenosyl-L-methionine <=> Protoporphyrinogen IX + 2 CO2 + 2 L-Methionine + 2 5'-Deoxyadenosine (R06895, EC 1.3.98.3). Catalysed by oxygen-independent coproporphyrinogen III oxidase: HPSNT_03425.
9) Protoporphyrinogen IX => Protoporphyrin. Protoporphyrinogen IX + 3 Acceptor <=> Protoporphyrin + 3 Reduced acceptor (R12605, EC 1.3.99.-). Catalysed by protoporphyrinogen IX oxidase: HPSNT_07355.
10) Protoporphyrin => Heme. Protoporphyrin + Fe2+ <=> Heme + 2 H+ (R00310, EC 4.98.1.1). Catalysed by protoporphyrin/coproporphyrin ferrochelatase: hemH (HPSNT_05340).

Pyrimidine ribonucleotide biosynthesis, UMP => UDP/UTP,CDP/CTP (module M00052, complete in this genome):
1) UMP <=> UDP. ATP + UMP <=> ADP + UDP (R00158, EC 2.7.4.22). Catalysed by uridylate kinase: pyrH (HPSNT_04010).
2) UDP <=> UTP. ATP + UDP <=> ADP + UTP (R00156, EC 2.7.4.6). Catalysed by nucleoside-diphosphate kinase: ndk (HPSNT_01170).
3) UTP => CTP. ATP + UTP + Ammonia <=> ADP + Orthophosphate + CTP (R00571, EC 6.3.4.2). Catalysed by CTP synthase: pyrG (HPSNT_01880). Alternatively: ATP + UTP + L-Glutamine + H2O <=> ADP + Orthophosphate + CTP + L-Glutamate (R00573, EC 6.3.4.2). Catalysed by CTP synthase: pyrG.
4) CTP <=> CDP. ATP + CDP <=> ADP + CTP (R00570, EC 2.7.4.6). Catalysed by nucleoside-diphosphate kinase: ndk.

Coenzyme A biosynthesis, pantothenate => CoA (module M00120, complete in this genome):
1) Pantothenate => D-4'-Phosphopantothenate. ATP + Pantothenate <=> ADP + D-4'-Phosphopantothenate (R03018, EC 2.7.1.33). Catalysed by type III pantothenate kinase: HPSNT_04460.
2) D-4'-Phosphopantothenate => (R)-4'-Phosphopantothenoyl-L-cysteine. CTP + D-4'-Phosphopantothenate + L-Cysteine <=> CMP + Diphosphate + (R)-4'-Phosphopantothenoyl-L-cysteine (R04231, EC 6.3.2.5). Catalysed by phosphopantothenoylcysteine decarboxylase / phosphopantothenate---cysteine ligase: HPSNT_04360.
3) (R)-4'-Phosphopantothenoyl-L-cysteine => Pantetheine 4'-phosphate. (R)-4'-Phosphopantothenoyl-L-cysteine <=> Pantetheine 4'-phosphate + CO2 (R03269, EC 4.1.1.36). Catalysed by phosphopantothenoylcysteine decarboxylase / phosphopantothenate---cysteine ligase: HPSNT_04360.
4) Pantetheine 4'-phosphate => Dephospho-CoA. ATP + Pantetheine 4'-phosphate <=> Diphosphate + Dephospho-CoA (R03035, EC 2.7.7.3). Catalysed by pantetheine-phosphate adenylyltransferase: coaD (HPSNT_07305).
5) Dephospho-CoA => CoA. ATP + Dephospho-CoA <=> ADP + CoA (R00130, EC 2.7.1.24). Catalysed by dephospho-CoA kinase: coaE (HPSNT_04310).

Biotin biosynthesis, pimeloyl-ACP/CoA => biotin (module M00123, complete in this genome):
1) Pimeloyl-[acyl-carrier protein] => 8-Amino-7-oxononanoate. Pimeloyl-[acyl-carrier protein] + L-Alanine <=> 8-Amino-7-oxononanoate + Acyl-carrier protein + CO2 (R10124, EC 2.3.1.47). Catalysed by 8-amino-7-oxononanoate synthase: HPSNT_03075.
2) New starting compound: Pimeloyl-CoA => 8-Amino-7-oxononanoate. Pimeloyl-CoA + L-Alanine <=> 8-Amino-7-oxononanoate + CoA + CO2 (R03210, EC 2.3.1.47). Catalysed by 8-amino-7-oxononanoate synthase: HPSNT_03075.
3) 8-Amino-7-oxononanoate => 7,8-Diaminononanoate. S-Adenosyl-L-methionine + 8-Amino-7-oxononanoate <=> S-Adenosyl-4-methylthio-2-oxobutanoate + 7,8-Diaminononanoate (R03231, EC 2.6.1.62). Catalysed by adenosylmethionine---8-amino-7-oxononanoate aminotransferase: HPSNT_05035.
4) 7,8-Diaminononanoate => Dethiobiotin. ATP + 7,8-Diaminononanoate + CO2 <=> ADP + Orthophosphate + Dethiobiotin (R03182, EC 6.3.3.3). Catalysed by dethiobiotin synthetase: HPSNT_00130.
5) Dethiobiotin => Biotin. Dethiobiotin + Sulfur donor + 2 S-Adenosyl-L-methionine + 2 e- + 2 H+ <=> Biotin + 2 L-Methionine + 2 5'-Deoxyadenosine (R01078, EC 2.8.1.6). Catalysed by biotin synthase: HPSNT_06920.

Molybdenum cofactor biosynthesis, GTP => molybdenum cofactor (module M00880, complete in this genome):
1) GTP => (8S)-3',8-Cyclo-7,8-dihydroguanosine 5'-triphosphate. GTP + S-Adenosyl-L-methionine + Reduced acceptor <=> (8S)-3',8-Cyclo-7,8-dihydroguanosine 5'-triphosphate + 5'-Deoxyadenosine + L-Methionine + Acceptor (R09394, EC 4.1.99.22). Catalysed by GTP 3',8-cyclase: moaA (HPSNT_03965).
2) (8S)-3',8-Cyclo-7,8-dihydroguanosine 5'-triphosphate => Precursor Z. (8S)-3',8-Cyclo-7,8-dihydroguanosine 5'-triphosphate + H2O <=> Precursor Z + Diphosphate (R11372, EC 4.6.1.17). Catalysed by cyclic pyranopterin monophosphate synthase: moaC (HPSNT_04120).
3) Precursor Z => Molybdopterin. Precursor Z + 2 Thiocarboxy-[sulfur-carrier protein] <=> Molybdopterin + 2 Sulfur-carrier protein (R09395, EC 2.8.1.12). Catalysed by molybdopterin synthase catalytic subunit: HPSNT_04130.
4) Molybdopterin => Adenylated molybdopterin. ATP + Molybdopterin <=> Diphosphate + Adenylated molybdopterin (R09726, EC 2.7.7.75). Catalysed by molybdopterin adenylyltransferase: mogA (HPSNT_04125).
5) Adenylated molybdopterin => Molybdoenzyme molybdenum cofactor. Adenylated molybdopterin + Molybdate <=> Molybdoenzyme molybdenum cofactor + AMP + H2O (R09735, EC 2.10.1.1). Catalysed by molybdopterin molybdotransferase: HPSNT_01015.

Menaquinone biosynthesis, modified futalosine pathway (module M00931, complete in this genome):
1) Chorismate => 3-[(1-Carboxyvinyl)oxy]benzoate. Chorismate <=> 3-[(1-Carboxyvinyl)oxy]benzoate + H2O (R10666, EC 4.2.1.151). Catalysed by chorismate dehydratase: HPSNT_04015.
2) 3-[(1-Carboxyvinyl)oxy]benzoate => 6-Amino-6-deoxyfutalosine. S-Adenosyl-L-methionine + 3-[(1-Carboxyvinyl)oxy]benzoate + H2O <=> 6-Amino-6-deoxyfutalosine + L-Methionine + HCO3- (R10667, EC 2.5.1.120). Catalysed by aminodeoxyfutalosine synthase: HPSNT_03370.
3) 6-Amino-6-deoxyfutalosine => Dehypoxanthine futalosine. 6-Amino-6-deoxyfutalosine + H2O <=> Dehypoxanthine futalosine + Adenine (R10668, EC 3.2.2.30). Catalysed by adenosylhomocysteine/aminodeoxyfutalosine nucleosidase: HPSNT_00615.
4) Dehypoxanthine futalosine => Cyclic dehypoxanthine futalosine. Dehypoxanthine futalosine + S-Adenosyl-L-methionine <=> Cyclic dehypoxanthine futalosine + 5'-Deoxyadenosine + L-Methionine (R08588, EC 1.21.98.1). Catalysed by cyclic dehypoxanthinyl futalosine synthase: HPSNT_03380.
5) Cyclic dehypoxanthine futalosine => 1,4-Dihydroxy-6-naphthoate. Cyclic dehypoxanthine futalosine <=> 1,4-Dihydroxy-6-naphthoate + Glycerone (R08589, EC 4.1.99.29). Catalysed by 5,8-dihydroxy-2-naphthoate synthase: HPSNT_00925.

Adenine ribonucleotide biosynthesis, IMP => ADP,ATP (module M00049, complete in this genome):
1) IMP => N6-(1,2-Dicarboxyethyl)-AMP. GTP + IMP + L-Aspartate <=> GDP + Orthophosphate + N6-(1,2-Dicarboxyethyl)-AMP (R01135, EC 6.3.4.4). Catalysed by adenylosuccinate synthase: HPSNT_01465.
2) N6-(1,2-Dicarboxyethyl)-AMP => AMP. N6-(1,2-Dicarboxyethyl)-AMP <=> Fumarate + AMP (R01083, EC 4.3.2.2). Catalysed by adenylosuccinate lyase: HPSNT_05520.
3) AMP => ADP. ATP + AMP <=> 2 ADP (R00127, EC 2.7.4.3). Catalysed by adenylate kinase: adk (HPSNT_03180).
4) ADP => ATP. ATP + NDP <=> ADP + Nucleoside triphosphate (R00331, EC 2.7.4.6). Catalysed by nucleoside-diphosphate kinase: ndk.

Pimeloyl-ACP biosynthesis, BioC-BioH pathway, malonyl-ACP => pimeloyl-ACP (module M00572, partly present):
1) Malonyl-[acyl-carrier protein] => Malonyl-[acp] methyl ester. S-Adenosyl-L-methionine + Malonyl-[acyl-carrier protein] <=> S-Adenosyl-L-homocysteine + Malonyl-[acp] methyl ester (R09543, EC 2.1.1.197). Catalysed by malonyl-CoA O-methyltransferase: HPSNT_06300.
2) Malonyl-[acp] methyl ester => 3-Ketoglutaryl-[acp] methyl ester. Malonyl-[acp] methyl ester + Malonyl-[acyl-carrier protein] <=> 3-Ketoglutaryl-[acp] methyl ester + CO2 + Acyl-carrier protein (R10115, EC 2.3.1.179). Catalysed by 3-oxoacyl-[acyl-carrier-protein] synthase II: HPSNT_02875.
3) 3-Ketoglutaryl-[acp] methyl ester => 3-Hydroxyglutaryl-[acp] methyl ester. 3-Ketoglutaryl-[acp] methyl ester + NADPH + H+ <=> 3-Hydroxyglutaryl-[acp] methyl ester + NADP+ (R10116, EC 1.1.1.100). Catalysed by 3-oxoacyl-[acyl-carrier protein] reductase: fabG (HPSNT_02885).
4) 3-Hydroxyglutaryl-[acp] methyl ester => Enoylglutaryl-[acp] methyl ester. 3-Hydroxyglutaryl-[acp] methyl ester <=> Enoylglutaryl-[acp] methyl ester + H2O (R10117, EC 4.2.1.59). Catalysed by 3-hydroxyacyl-[acyl-carrier-protein] dehydratase: fabZ (HPSNT_06870).
5) Enoylglutaryl-[acp] methyl ester => Glutaryl-[acp] methyl ester. Enoylglutaryl-[acp] methyl ester + NADPH + H+ <=> Glutaryl-[acp] methyl ester + NADP+ (R10118, EC 1.3.1.10). Catalysed by enoyl-[acyl-carrier protein] reductase I: HPSNT_01155.
6) Glutaryl-[acp] methyl ester => 3-Ketopimeloyl-[acp] methyl ester. Glutaryl-[acp] methyl ester + Malonyl-[acyl-carrier protein] <=> 3-Ketopimeloyl-[acp] methyl ester + CO2 + Acyl-carrier protein (R10119, EC 2.3.1.179). Catalysed by 3-oxoacyl-[acyl-carrier-protein] synthase II: HPSNT_02875.
7) 3-Ketopimeloyl-[acp] methyl ester => 3-Hydroxypimeloyl-[acp] methyl ester. 3-Ketopimeloyl-[acp] methyl ester + NADPH + H+ <=> 3-Hydroxypimeloyl-[acp] methyl ester + NADP+ (R10120, EC 1.1.1.100). Catalysed by 3-oxoacyl-[acyl-carrier protein] reductase: fabG.
8) 3-Hydroxypimeloyl-[acp] methyl ester => Enoylpimeloyl-[acp] methyl ester. 3-Hydroxypimeloyl-[acp] methyl ester <=> Enoylpimeloyl-[acp] methyl ester + H2O (R10121, EC 4.2.1.59). Catalysed by 3-hydroxyacyl-[acyl-carrier-protein] dehydratase: fabZ.
9) Enoylpimeloyl-[acp] methyl ester => Pimeloyl-[acyl-carrier protein] methyl ester. Enoylpimeloyl-[acp] methyl ester + NADPH + H+ <=> Pimeloyl-[acyl-carrier protein] methyl ester + NADP+ (R10122, EC 1.3.1.10). Catalysed by enoyl-[acyl-carrier protein] reductase I: HPSNT_01155.
10) Pimeloyl-[acyl-carrier protein] methyl ester => Pimeloyl-[acyl-carrier protein]. Reaction R09725. No gene is listed for this step.

Riboflavin biosynthesis, plants and bacteria, GTP => riboflavin/FMN/FAD (module M00125, partly present):
1) GTP => 2,5-Diamino-6-(5-phospho-D-ribosylamino)pyrimidin-4(3H)-one. GTP + 4 H2O <=> Formate + 2,5-Diamino-6-(5-phospho-D-ribosylamino)pyrimidin-4(3H)-one + 2 Orthophosphate (R00425, EC 3.5.4.25). Catalysed by GTP cyclohydrolase II: ribA (HPSNT_04140); 3,4-dihydroxy 2-butanone 4-phosphate synthase / GTP cyclohydrolase II: HPSNT_04150.
2) 2,5-Diamino-6-(5-phospho-D-ribosylamino)pyrimidin-4(3H)-one => 5-Amino-6-(5'-phosphoribosylamino)uracil. 2,5-Diamino-6-(5-phospho-D-ribosylamino)pyrimidin-4(3H)-one + H2O <=> 5-Amino-6-(5'-phosphoribosylamino)uracil + Ammonia (R03459, EC 3.5.4.26). Catalysed by diaminohydroxyphosphoribosylaminopyrimidine deaminase / 5-amino-6-(5-phosphoribosylamino)uracil reductase: HPSNT_07465.
3) 5-Amino-6-(5'-phosphoribosylamino)uracil => 5-Amino-6-(5'-phospho-D-ribitylamino)uracil. 5-Amino-6-(5'-phospho-D-ribitylamino)uracil + NADP+ <=> 5-Amino-6-(5'-phosphoribosylamino)uracil + NADPH + H+ (R03458, EC 1.1.1.193). Catalysed by diaminohydroxyphosphoribosylaminopyrimidine deaminase / 5-amino-6-(5-phosphoribosylamino)uracil reductase: HPSNT_07465.
4) 5-Amino-6-(5'-phospho-D-ribitylamino)uracil => 5-Amino-6-(1-D-ribitylamino)uracil. Reaction R07280. No gene is listed for this step.
5) New starting compound: D-Ribulose 5-phosphate => L-3,4-Dihydroxybutan-2-one 4-phosphate. D-Ribulose 5-phosphate <=> L-3,4-Dihydroxybutan-2-one 4-phosphate + Formate (R07281, EC 4.1.99.12). Catalysed by 3,4-dihydroxy 2-butanone 4-phosphate synthase / GTP cyclohydrolase II: HPSNT_04150.
6) 5-Amino-6-(1-D-ribitylamino)uracil + L-3,4-Dihydroxybutan-2-one 4-phosphate => 6,7-Dimethyl-8-(D-ribityl)lumazine. 5-Amino-6-(1-D-ribitylamino)uracil + L-3,4-Dihydroxybutan-2-one 4-phosphate <=> 6,7-Dimethyl-8-(D-ribityl)lumazine + 2 H2O + Orthophosphate (R04457, EC 2.5.1.78). Catalysed by 6,7-dimethyl-8-ribityllumazine synthase: ribH (HPSNT_00010).
7) 6,7-Dimethyl-8-(D-ribityl)lumazine => Riboflavin. 2 6,7-Dimethyl-8-(D-ribityl)lumazine <=> Riboflavin + 5-Amino-6-(1-D-ribitylamino)uracil (R00066, EC 2.5.1.9). Catalysed by riboflavin synthase: HPSNT_07900.
8) Riboflavin => FMN. ATP + Riboflavin <=> ADP + FMN (R00549, EC 2.7.1.26). Catalysed by riboflavin kinase / FMN adenylyltransferase: HPSNT_01945.
9) FMN => FAD. ATP + FMN <=> Diphosphate + FAD (R00161, EC 2.7.7.2). Catalysed by riboflavin kinase / FMN adenylyltransferase: HPSNT_01945.

De novo pyrimidine biosynthesis, glutamine (+ PRPP) => UMP (module M00051, partly present):
1) L-Glutamine => Carbamoyl phosphate. 2 ATP + L-Glutamine + HCO3- + H2O <=> 2 ADP + Orthophosphate + L-Glutamate + Carbamoyl phosphate (R00575, EC 6.3.5.5). Catalysed by carbamoyl-phosphate synthase large subunit: carB (HPSNT_04770); carbamoyl-phosphate synthase small subunit: HPSNT_06205.
2) Carbamoyl phosphate => N-Carbamoyl-L-aspartate. Carbamoyl phosphate + L-Aspartate <=> Orthophosphate + N-Carbamoyl-L-aspartate (R01397, EC 2.1.3.2). Catalysed by aspartate carbamoyltransferase catalytic subunit: pyrB (HPSNT_01960).
3) N-Carbamoyl-L-aspartate => (S)-Dihydroorotate. (S)-Dihydroorotate + H2O <=> N-Carbamoyl-L-aspartate (R01993, EC 3.5.2.3). Catalysed by dihydroorotase: HPSNT_01515, HPSNT_02985.
4) (S)-Dihydroorotate => Orotate. (S)-Dihydroorotate + Quinone <=> Orotate + Hydroquinone (R01868, EC 1.3.5.2). Catalysed by dihydroorotate dehydrogenase: HPSNT_02345.
5) Orotate + 5-Phospho-alpha-D-ribose 1-diphosphate => Orotidine 5'-phosphate. Orotidine 5'-phosphate + Diphosphate <=> Orotate + 5-Phospho-alpha-D-ribose 1-diphosphate (R01870, EC 2.4.2.10). Catalysed by orotate phosphoribosyltransferase: pyrE (HPSNT_06315).
6) Orotidine 5'-phosphate => UMP. Orotidine 5'-phosphate <=> UMP + CO2 (R00965, EC 4.1.1.23). Catalysed by orotidine-5'-phosphate decarboxylase: HPSNT_00025.

NAD biosynthesis, aspartate => quinolinate => NAD (module M00115, partly present):
1) L-Aspartate => Iminoaspartate. Reaction R00481 or R07410 or R07407. No gene is listed for this step.
2) Iminoaspartate => Quinolinate. Quinolinate + 2 H2O + Orthophosphate <=> Iminoaspartate + Glycerone phosphate (R04292, EC 2.5.1.72). Catalysed by quinolinate synthase: HPSNT_06790.
3) Quinolinate => Nicotinate D-ribonucleotide. Nicotinate D-ribonucleotide + Diphosphate + CO2 <=> Quinolinate + 5-Phospho-alpha-D-ribose 1-diphosphate (R03348, EC 2.4.2.19). Catalysed by nicotinate-nucleotide pyrophosphorylase (carboxylating): HPSNT_06785.
4) Nicotinate D-ribonucleotide => Deamino-NAD+. ATP + Nicotinate D-ribonucleotide <=> Diphosphate + Deamino-NAD+ (R03005, EC 2.7.7.18). Catalysed by nicotinate-nucleotide adenylyltransferase: HPSNT_06705.
5) Deamino-NAD+ => NAD+. ATP + Deamino-NAD+ + Ammonia <=> AMP + Diphosphate + NAD+ (R00189, EC 6.3.1.5). Catalysed by NAD+ synthase: HPSNT_01825.

Pantothenate biosynthesis, valine/L-aspartate => pantothenate (module M00119, partly present):
1) L-Valine <=> 3-Methyl-2-oxobutanoic acid. L-Valine + 2-Oxoglutarate <=> 3-Methyl-2-oxobutanoic acid + L-Glutamate (R01214, EC 2.6.1.42). Catalysed by branched-chain amino acid aminotransferase: HPSNT_07265.
2) 3-Methyl-2-oxobutanoic acid => 2-Dehydropantoate. 5,10-Methylenetetrahydrofolate + 3-Methyl-2-oxobutanoic acid + H2O <=> Tetrahydrofolate + 2-Dehydropantoate (R01226, EC 2.1.2.11). Catalysed by 3-methyl-2-oxobutanoate hydroxymethyltransferase: panB (HPSNT_02095).
3) 2-Dehydropantoate => (R)-Pantoate. Reaction R02472. No gene is listed for this step.
4) New starting compound: L-Aspartate => beta-Alanine. L-Aspartate <=> beta-Alanine + CO2 (R00489, EC 4.1.1.11). Catalysed by aspartate 1-decarboxylase: HPSNT_00160.
5) (R)-Pantoate + beta-Alanine => Pantothenate. ATP + (R)-Pantoate + beta-Alanine <=> AMP + Diphosphate + Pantothenate (R02473, EC 6.3.2.1). Catalysed by pantoate--beta-alanine ligase: panC (HPSNT_00030).

C1-unit interconversion, prokaryotes (module M00140, partly present):
1) Tetrahydrofolate => 5,10-Methylenetetrahydrofolate. 5,10-Methylenetetrahydrofolate + Glycine + H2O <=> Tetrahydrofolate + L-Serine (R00945, EC 2.1.2.1). Catalysed by glycine hydroxymethyltransferase: HPSNT_01100.
2) 5,10-Methylenetetrahydrofolate <=> 5,10-Methenyltetrahydrofolate. 5,10-Methylenetetrahydrofolate + NADP+ <=> 5,10-Methenyltetrahydrofolate + NADPH (R01220, EC 1.5.1.5). Catalysed by methylenetetrahydrofolate dehydrogenase (NADP+) / methenyltetrahydrofolate cyclohydrolase: HPSNT_02965.
3) 5,10-Methenyltetrahydrofolate <=> 10-Formyltetrahydrofolate. 5,10-Methenyltetrahydrofolate + H2O <=> 10-Formyltetrahydrofolate + H+ (R01655, EC 3.5.4.9). Catalysed by methylenetetrahydrofolate dehydrogenase (NADP+) / methenyltetrahydrofolate cyclohydrolase: HPSNT_02965.
4) 10-Formyltetrahydrofolate => Tetrahydrofolate. Reaction R00943. No gene is listed for this step.

Further reactions:
4-Amino-2-methyl-5-(phosphooxymethyl)pyrimidine => 4-Amino-5-hydroxymethyl-2-methylpyrimidine diphosphate. ATP + 4-Amino-2-methyl-5-(phosphooxymethyl)pyrimidine <=> ADP + 4-Amino-5-hydroxymethyl-2-methylpyrimidine diphosphate (R04509, EC 2.7.4.7). Catalysed by hydroxymethylpyrimidine/phosphomethylpyrimidine kinase: HPSNT_04375.
4-Amino-5-hydroxymethyl-2-methylpyrimidine diphosphate + 2-(2-Carboxy-4-methylthiazol-5-yl)ethyl phosphate => Thiamin monophosphate. 4-Amino-5-hydroxymethyl-2-methylpyrimidine diphosphate + 2-(2-Carboxy-4-methylthiazol-5-yl)ethyl phosphate <=> Thiamin monophosphate + Diphosphate + CO2 (R10712, EC 2.5.1.3). Catalysed by thiamine-phosphate pyrophosphorylase: thiE (HPSNT_04370).
Demethylmenaquinol => Menaquinol. Demethylmenaquinol + S-Adenosyl-L-methionine <=> Menaquinol + S-Adenosyl-L-homocysteine (R09736, EC 2.1.1.163). Catalysed by demethylmenaquinone methyltransferase / 2-methoxy-6-polyprenyl-1,4-benzoquinol methylase: ubiE (HPSNT_07350).
4-Hydroxybenzoate + all-trans-Polyprenyl diphosphate => 4-Hydroxy-3-polyprenylbenzoate. all-trans-Polyprenyl diphosphate + 4-Hydroxybenzoate <=> 4-Hydroxy-3-polyprenylbenzoate + Diphosphate (R05000, EC 2.5.1.39). Catalysed by 4-hydroxybenzoate polyprenyltransferase: ubiA (HPSNT_06810).
4-Hydroxy-3-polyprenylbenzoate => 2-Polyprenylphenol. 2-Polyprenylphenol + CO2 <=> 4-Hydroxy-3-polyprenylbenzoate (R04985, EC 4.1.1.98). Catalysed by 4-hydroxy-3-polyprenylbenzoate decarboxylase: HPSNT_05245; flavin prenyltransferase: HPSNT_07310.
2-Methoxy-6-all-trans-polyprenyl-1,4-benzoquinol => 5-Methoxy-2-methyl-3-(all-trans-polyprenyl)benzene-1,4-diol. S-Adenosyl-L-methionine + 2-Methoxy-6-all-trans-polyprenyl-1,4-benzoquinol <=> S-Adenosyl-L-homocysteine + 5-Methoxy-2-methyl-3-(all-trans-polyprenyl)benzene-1,4-diol (R09737, EC 2.1.1.201). Catalysed by demethylmenaquinone methyltransferase / 2-methoxy-6-polyprenyl-1,4-benzoquinol methylase: ubiE.
Coproporphyrin III => Fe-coproporphyrin III. Fe-coproporphyrin III + 2 H+ <=> Coproporphyrin III + Fe2+ (R11329, EC 4.99.1.9). Catalysed by protoporphyrin/coproporphyrin ferrochelatase: hemH.
7,8-Dihydroneopterin => 6-(Hydroxymethyl)-7,8-dihydropterin. 7,8-Dihydroneopterin <=> Glycolaldehyde + 6-(Hydroxymethyl)-7,8-dihydropterin (R03504, EC 4.1.2.25). Catalysed by 7,8-dihydroneopterin aldolase/epimerase/oxygenase: HPSNT_07490.
6-(Hydroxymethyl)-7,8-dihydropterin => Dihydropteroate. 6-(Hydroxymethyl)-7,8-dihydropterin + 4-Aminobenzoate <=> Dihydropteroate + H2O (R03066, EC 2.5.1.15). Catalysed by dihydropteroate synthase: HPSNT_06175.
6-Hydroxymethyl-7,8-dihydropterin diphosphate => Dihydropteroate. 6-Hydroxymethyl-7,8-dihydropterin diphosphate + 4-Aminobenzoate <=> Diphosphate + Dihydropteroate (R03067, EC 2.5.1.15). Catalysed by dihydropteroate synthase: HPSNT_06175.
Dihydropteroate => Dihydrofolate. ATP + Dihydropteroate + L-Glutamate <=> ADP + Orthophosphate + Dihydrofolate (R02237, EC 6.3.2.12, 6.3.2.17). Catalysed by dihydrofolate synthase / folylpolyglutamate synthase: HPSNT_07755.
D-Glucose 1-phosphate => UDP-glucose. UTP + D-Glucose 1-phosphate <=> Diphosphate + UDP-glucose (R00289, EC 2.7.7.9). Catalysed by UTP--glucose-1-phosphate uridylyltransferase: HPSNT_03330.
O-Phospho-4-hydroxy-L-threonine => 2-Amino-3-oxo-4-phosphonooxybutyrate. O-Phospho-4-hydroxy-L-threonine + NAD+ <=> 2-Amino-3-oxo-4-phosphonooxybutyrate + NADH + H+ (R05681, EC 1.1.1.262). Catalysed by 4-hydroxythreonine-4-phosphate dehydrogenase: pdxA (HPSNT_07940).
2-Amino-3-oxo-4-phosphonooxybutyrate => 3-Amino-2-oxopropyl phosphate. 2-Amino-3-oxo-4-phosphonooxybutyrate <=> 3-Amino-2-oxopropyl phosphate + CO2 (R07406, EC 1.1.1.262). Catalysed by 4-hydroxythreonine-4-phosphate dehydrogenase: pdxA.
3-Amino-2-oxopropyl phosphate => Pyridoxine phosphate. 3-Amino-2-oxopropyl phosphate + 1-Deoxy-D-xylulose 5-phosphate <=> Pyridoxine phosphate + Orthophosphate + 2 H2O (R05838, EC 2.6.99.2). Catalysed by pyridoxine 5-phosphate synthase: HPSNT_07935.
Thiamine => Thiamin diphosphate. ATP + Thiamine <=> AMP + Thiamin diphosphate (R00619, EC 2.7.6.2). Catalysed by thiamine pyrophosphokinase: HPSNT_06485.
6-Amino-6-deoxyfutalosine => Futalosine. 6-Amino-6-deoxyfutalosine + H2O <=> Futalosine + Ammonia (R10695, EC 3.5.4.40). Catalysed by aminodeoxyfutalosine deaminase: HPSNT_01520.
8-Amino-7-(carboxyamino)nonanoate => Dethiobiotin. 8-Amino-7-(carboxyamino)nonanoate + ATP <=> Dethiobiotin + ADP + Orthophosphate (R12934, EC 6.3.3.3). Catalysed by dethiobiotin synthetase: HPSNT_00130.
Chorismate => 4-Amino-4-deoxychorismate. Chorismate + L-Glutamine <=> 4-Amino-4-deoxychorismate + L-Glutamate (R01716, EC 2.6.1.85). Catalysed by para-aminobenzoate synthetase / 4-amino-4-deoxychorismate lyase: HPSNT_01650.
4-Amino-4-deoxychorismate => 4-Aminobenzoate. 4-Amino-4-deoxychorismate <=> 4-Aminobenzoate + Pyruvate (R05553, EC 4.1.3.38). Catalysed by para-aminobenzoate synthetase / 4-amino-4-deoxychorismate lyase: HPSNT_01650.
GTP => 7,8-Dihydroneopterin 3'-triphosphate. GTP + H2O <=> 7,8-Dihydroneopterin 3'-triphosphate + Formate (R00424, EC 3.5.4.16). Catalysed by GTP cyclohydrolase IA: folE (HPSNT_04815); GTP cyclohydrolase I: HPSNT_04960.
7,8-Dihydroneopterin 3'-triphosphate => 6-Pyruvoyltetrahydropterin. 7,8-Dihydroneopterin 3'-triphosphate <=> 6-Pyruvoyltetrahydropterin + Triphosphate (R04286, EC 4.2.3.12). Catalysed by 6-pyruvoyltetrahydropterin/6-carboxytetrahydropterin synthase: HPSNT_04835.
4-Methyl-5-(2-phosphooxyethyl)thiazole + 4-Amino-5-hydroxymethyl-2-methylpyrimidine diphosphate => Thiamin monophosphate. 4-Amino-5-hydroxymethyl-2-methylpyrimidine diphosphate + 4-Methyl-5-(2-phosphooxyethyl)thiazole <=> Diphosphate + Thiamin monophosphate (R03223, EC 2.5.1.3). Catalysed by thiamine-phosphate pyrophosphorylase: thiE.
NAD+ => NADP+. ATP + NAD+ <=> ADP + NADP+ (R00104, EC 2.7.1.23). Catalysed by NAD+ kinase: HPSNT_07660.
Tetrahydrofolate <=> THF-L-glutamate. ATP + Tetrahydrofolate + L-Glutamate <=> ADP + Orthophosphate + THF-L-glutamate (R00942, EC 6.3.2.17). Catalysed by dihydrofolate synthase / folylpolyglutamate synthase: HPSNT_07755.
Thiamine => 5-(2-Hydroxyethyl)-4-methylthiazole + 4-Amino-5-hydroxymethyl-2-methylpyrimidine. Thiamine + H2O <=> 4-Amino-5-hydroxymethyl-2-methylpyrimidine + 5-(2-Hydroxyethyl)-4-methylthiazole + H+ (R02133, EC 3.5.99.2). Catalysed by thiaminase (transcriptional activator TenA): HPSNT_06465.
4-Amino-5-hydroxymethyl-2-methylpyrimidine => 4-Amino-2-methyl-5-(phosphooxymethyl)pyrimidine. ATP + 4-Amino-5-hydroxymethyl-2-methylpyrimidine <=> ADP + 4-Amino-2-methyl-5-(phosphooxymethyl)pyrimidine (R03471, EC 2.7.1.49). Catalysed by hydroxymethylpyrimidine/phosphomethylpyrimidine kinase: HPSNT_04375.
5-(2-Hydroxyethyl)-4-methylthiazole => 4-Methyl-5-(2-phosphooxyethyl)thiazole. ATP + 5-(2-Hydroxyethyl)-4-methylthiazole <=> ADP + 4-Methyl-5-(2-phosphooxyethyl)thiazole (R04448, EC 2.7.1.50). Catalysed by hydroxyethylthiazole kinase: HPSNT_04380.
L-Methionine => S-Adenosyl-L-methionine. Orthophosphate + Diphosphate + S-Adenosyl-L-methionine <=> ATP + L-Methionine + H2O (R00177, EC 2.5.1.6). Catalysed by S-adenosylmethionine synthetase: HPSNT_01165.
L-Cysteine => [Enzyme]-S-sulfanylcysteine. [Enzyme]-cysteine + L-Cysteine <=> [Enzyme]-S-sulfanylcysteine + L-Alanine (R07460, EC 2.8.1.7). Catalysed by cysteine desulfurase: HPSNT_01285.
THF-polyglutamate <=> THF-polyglutamate. ATP + THF-polyglutamate(n) + L-Glutamate <=> ADP + Orthophosphate + THF-polyglutamate(n+1) (R04241, EC 6.3.2.17). Catalysed by dihydrofolate synthase / folylpolyglutamate synthase: HPSNT_07755.

Other genes on the map:
HPSNT_02215: 2-amino-4-hydroxy-6-hydroxymethyldihydropteridine pyrophosphokinase [K00950; EC 2.7.6.3]

Modules complete in this genome:
Adenine ribonucleotide biosynthesis, IMP => ADP,ATP (M00049)
Pyrimidine ribonucleotide biosynthesis, UMP => UDP/UTP,CDP/CTP (M00052)
Coenzyme A biosynthesis, pantothenate => CoA (M00120)
Heme biosynthesis, plants and bacteria, glutamate => heme (M00121)
Biotin biosynthesis, pimeloyl-ACP/CoA => biotin (M00123)
Molybdenum cofactor biosynthesis, GTP => molybdenum cofactor (M00880)
Menaquinone biosynthesis, modified futalosine pathway (M00931)
